Path2Models BMID000000141589: Arginine and proline metabolism
Organism: Bartonella clarridgeiae (strain CIP 104772 / 73)
32 reactions and 37 genes.
The model assigns no subsystems; reactions are grouped by the KEGG pathway of their KEGG reaction, so a group may be only a fragment of its pathway. Arrows are two-way because the pipeline did not curate directions.

- L-argininium(1+) + fumarate(2-) <-> (N(omega)-L-arginino)succinate(1-) in the intracellular. 2-(Nomega-L-arginino)succinate arginine-lyase (fumarate-forming) (EC 4.3.2.1), encoded by BARCL_1330 or MetaCyc_GC2L_1382_MONOMER.
- H(+) + diphosphate(3-) + AMP + (N(omega)-L-arginino)succinate(1-) <-> L-citrulline zwitterion + ATP + L-aspartate(1-) in the intracellular. L-Citrulline:L-aspartate ligase (AMP-forming) (EC 6.3.4.5), encoded by BARCL_0025 or MetaCyc_GC2L_25_MONOMER.
- H(+) + L-citrulline zwitterion + phosphate <-> L-ornithinium(1+) + carbamoyl phosphate(2-) in the intracellular. Carbamoyl-phosphate:L-ornithine carbamoyltransferase (EC 2.1.3.3), encoded by MetaCyc_GC2L_122_MONOMER.
- L-ornithinium(1+) + N-acetyl-L-glutamate(2-) <-> N(2)-acetyl-L-ornithine zwitterion + L-glutamate in the intracellular. N2-Acetyl-L-ornithine:L-glutamate N-acetyltransferase (EC 2.3.1.35), encoded by BARCL_1066 or MetaCyc_GC2L_1112_MONOMER.
- 2-oxoglutarate + N(2)-acetyl-L-ornithine zwitterion <-> 2-acetamido-5-oxopentanoate + L-glutamate in the intracellular. N2-Acetyl-L-ornithine:2-oxoglutarate aminotransferase (EC 2.6.1.11), encoded by BARCL_0121 or MetaCyc_GC2L_123_MONOMER.
- H(+) + N-acetyl-L-gamma-glutamyl phosphate(3-) + NADPH <-> 2-acetamido-5-oxopentanoate + NADP(+) + phosphate in the intracellular. N-acetyl-L-glutamate-5-semialdehyde:NADP+ 5-oxidoreductase (phosphrylating) (EC 1.2.1.38), encoded by BARCL_0829 or MetaCyc_GC2L_862_MONOMER.
- 2 H(+) + (S)-1-pyrroline-5-carboxylate + NADPH <-> L-proline + NADP(+) in the intracellular. L-Proline:NADP+ 5-oxidoreductase (EC 1.5.1.2), encoded by BARCL_0274 or MetaCyc_GC2L_284_MONOMER.
- H(+) + H(+) + NADPH + 1-pyrroline-3-hydroxy-5-carboxylate <-> NADP(+) + trans-4-hydroxy-L-proline zwitterion in the intracellular. trans-4-Hydroxy-L-proline:NADP+ 5-oxidoreductase (EC 1.5.1.12, 1.5.1.2), encoded by BARCL_0274.
- H(+) + H(+) + NADH(2-) + 1-pyrroline-3-hydroxy-5-carboxylate <-> NAD(+) + trans-4-hydroxy-L-proline zwitterion in the intracellular. trans-4-Hydroxy-L-proline:NAD+ 5-oxidoreductase (EC 1.5.1.12, 1.5.1.2), encoded by BARCL_0274.
- H(+) + FADH2 + 1-pyrroline-3-hydroxy-5-carboxylate <-> trans-4-hydroxy-L-proline zwitterion + FAD in the intracellular. trans-4-Hydroxy-L-proline:(acceptor) oxidoreductase (EC 1.5.-.-, 1.5.1.12, 1.5.99.8), encoded by BARCL_0274.
- H2O + NAD(+) + L-glutamate <-> H(+) + NADH(2-) + NH4(+) + 2-oxoglutarate in the intracellular. L-glutamate:NAD+ oxidoreductase (deaminating) (EC 1.4.1.2, 1.4.1.3, 1.4.1.4), encoded by BARCL_1324 or BARCL_0344.
- 2-oxoglutarate + 4-hydroxy-L-glutamate(1-) <-> L-glutamate + D-4-hydroxy-2-oxoglutarate in the intracellular. L-erythro-4-hydroxyglutamate:2-oxoglutarate aminotransferase (EC 2.6.1.1, 2.6.1.23), encoded by BARCL_0344.
- 4-hydroxy-L-glutamate(1-) + oxaloacetate <-> D-4-hydroxy-2-oxoglutarate + D-aspartate(1-) in the intracellular. D-Aspartate:2-oxoglutarate aminotransferase (EC 2.6.1.21), encoded by BARCL_0344.
- H(+) + L-glutamine zwitterion + ADP + phosphate <-> NH4(+) + ATP + L-glutamate in the intracellular. L-Glutamate:ammonia ligase (ADP-forming) (EC 6.3.1.2), encoded by BARCL_0234 or BARCL_0652 or MetaCyc_GC2L_242_MONOMER or MetaCyc_GC2L_636_MONOMER or MetaCyc_GC2L_671_MONOMER.
- H(+) + CoA + N-acetyl-L-glutamate(2-) <-> acetyl-CoA(4-) + L-glutamate in the intracellular. acetyl-CoA:L-glutamate N-acetyltransferase (EC 2.1.4.1, 2.3.1.1), encoded by BARCL_1066 or MetaCyc_GC2L_1112_MONOMER.
- ATP + L-glutamate <-> L-gamma-glutamyl phosphate(2-) + ADP in the intracellular. ATP:L-glutamate 5-phosphotransferase (EC 2.7.2.11), encoded by BARCL_1112 or MetaCyc_GC2L_1158_MONOMER.
- H(+) + L-gamma-glutamyl phosphate(2-) + NADPH <-> L-glutamic 5-semialdehyde zwitterion + NADP(+) + phosphate in the intracellular. L-glutamate-5-semialdehyde:NADP+ 5-oxidoreductase (phosphorylating) (EC 1.2.1.41), encoded by BARCL_1111 or MetaCyc_GC2L_1157_MONOMER.
- H(+) + H2O + (S)-1-pyrroline-5-carboxylate <-> L-glutamic 5-semialdehyde zwitterion in the intracellular. R03314, no gene assigned.
- H2O + NADP(+) + L-glutamate <-> H(+) + NH4(+) + 2-oxoglutarate + NADPH in the intracellular. L-Glutamate:NADP+ oxidoreductase (deaminating) (EC 1.4.1.13, 1.4.1.2, 1.4.1.3, 1.4.1.4), encoded by BARCL_0344 or BARCL_1324.
- gamma-L-glutamylputrescinium(1+) + H2O + dioxygen <-> gamma-glutamyl-gamma-aminobutyraldehyde + NH4(+) + hydrogen peroxide in the intracellular. R07415 (EC 1.4.3.-), encoded by BARCL_0235.
- H2O + L-glutamine zwitterion <-> NH4(+) + L-glutamate in the intracellular. L-Glutamine amidohydrolase (EC 1.4.1.13, 1.4.7.1, 3.5.1.2, 3.5.1.38, 4.3.3.6, 6.3.5.4, 6.3.5.5), encoded by BARCL_0234 or BARCL_0652 or MetaCyc_GC2L_357_MONOMER or MetaCyc_GC2L_358_MONOMER.
- 2 H(+) + carbamoyl phosphate(2-) + ADP <-> CO(2) + NH4(+) + ATP in the intracellular. ATP:carbamate phosphotransferase (EC 2.7.2.2), no gene assigned.
- H(+) + L-ornithinium(1+) <-> putrescine + CO(2) in the intracellular. L-ornithine carboxy-lyase (putrescine-forming) (EC 4.1.1.17), encoded by BARCL_1139 or MetaCyc_GC2L_1187_MONOMER.
- H(+) + carboxyspermidine <-> spermidine(3+) + CO(2) in the intracellular. carboxyspermidine carboxy-lyase (spermidine-forming) (EC 4.1.1.-, 4.1.1.96), encoded by BARCL_1374.
- H(+) + carboxynorspermidine <-> CO(2) + bis(3-azaniumylpropyl)azanium in the intracellular. carboxynorspermidine carboxy-lyase (norspermidine-forming) (EC 4.1.1.-, 4.1.1.96), encoded by BARCL_1374 or MetaCyc_GC2L_1428_MONOMER.
- H(+) + H(+) + NADH(2-) + (S)-1-pyrroline-5-carboxylate <-> L-proline + NAD(+) in the intracellular. L-Proline:NAD+ 5-oxidoreductase (EC 1.5.1.2, 1.5.99.8), encoded by BARCL_0274.
- 2 H(+) + NADH(2-) + 4-acetamidobutanoate <-> 4-acetamidobutanal + H2O + NAD(+) in the intracellular. N4-Acetylaminobutanal:NAD+ oxidoreductase (EC 1.2.1.3), encoded by MetaCyc_GC2L_235_MONOMER.
- H(+) + AH2 + (S)-1-pyrroline-5-carboxylate <-> L-proline + an oxidized electron acceptor in the intracellular. L-proline:(acceptor) oxidoreductase (EC 1.5.99.8), encoded by BARCL_0274.
- H2O + N(2)-acetyl-L-ornithine zwitterion <-> L-ornithinium(1+) + acetate in the intracellular. N2-Acetyl-L-ornithine amidohydrolase (EC 3.5.1.14, 3.5.1.16), encoded by BARCL_1066 or MetaCyc_GC2L_55_MONOMER.
- ATP + N-acetyl-L-glutamate(2-) <-> N-acetyl-L-gamma-glutamyl phosphate(3-) + ADP in the intracellular. ATP:N-acetyl-L-glutamate 5-phosphotransferase (EC 2.7.2.8), encoded by BARCL_0067 or MetaCyc_GC2L_67_MONOMER.
- creatinine + H2O <-> creatine zwitterion in the intracellular. Creatinine amidohydrolase (EC 3.5.2.10), encoded by BARCL_1021 or MetaCyc_GC2L_1067_MONOMER.
- H2O + creatine zwitterion <-> urea + sarcosine in the intracellular. Creatine amidinohydrolase (EC 3.5.3.3), no gene assigned.

Genes: BARCL_0025, MetaCyc_GC2L_25_MONOMER, BARCL_1330, MetaCyc_GC2L_1382_MONOMER, BARCL_1324, BARCL_0344, BARCL_0234, BARCL_0652, MetaCyc_GC2L_242_MONOMER, MetaCyc_GC2L_636_MONOMER, MetaCyc_GC2L_671_MONOMER, BARCL_1066, MetaCyc_GC2L_1112_MONOMER, BARCL_0067, MetaCyc_GC2L_67_MONOMER, BARCL_0829, MetaCyc_GC2L_862_MONOMER, BARCL_0121, MetaCyc_GC2L_123_MONOMER, BARCL_0274, MetaCyc_GC2L_284_MONOMER, BARCL_1139, MetaCyc_GC2L_1187_MONOMER, BARCL_1112, MetaCyc_GC2L_1158_MONOMER, BARCL_1111, MetaCyc_GC2L_1157_MONOMER, BARCL_0235, BARCL_1021, MetaCyc_GC2L_1067_MONOMER, BARCL_1374, MetaCyc_GC2L_1428_MONOMER, MetaCyc_GC2L_357_MONOMER, MetaCyc_GC2L_358_MONOMER, MetaCyc_GC2L_55_MONOMER, MetaCyc_GC2L_122_MONOMER, MetaCyc_GC2L_235_MONOMER